One subsystem of AGORA 1.03 Citrobacter koseri ATCC BAA-895, a genome-scale metabolic model of Citrobacter koseri ATCC BAA-895: 28 reactions and 22 genes.

- chorismate + L-glutamine → 4-amino-4-deoxychorismate + L-glutamate(1-) in the cytosol. 4-amino-4-deoxychorismate synthase (EC 2.6.1.85), encoded by 6666666.58943.peg.1014 or 6666666.58943.peg.4113 or 6666666.58943.peg.1168.
- 4-amino-4-deoxychorismate → 4-Aminobenzoate + H+ + pyruvate in the cytosol. 4-aminobenzoate synthase (EC 4.1.3.38), encoded by 6666666.58943.peg.1688.
- 2-Amino-4-hydroxy-6-hydroxymethyl-7,8-dihydropteridine + 4-Aminobenzoate → Dihydropteroate + H2O in the cytosol. dihydropteroate synthase, encoded by 6666666.58943.peg.3941.
- ATP + Dihydropteroate + L-glutamate(1-) → ADP + 7,8-Dihydrofolate + H+ + phosphate in the cytosol. dihydrofolate synthase (EC 6.3.2.12, 6.3.2.17), encoded by 6666666.58943.peg.406 and 6666666.58943.peg.406.
- 7,8-Dihydrofolate + NADP+ ⇌ Folate + NADPH in the cytosol. dihydrofolate reductase, encoded by 6666666.58943.peg.2878 or 6666666.58943.peg.1399.
- 7,8-Dihydrofolate + H+ + NADPH ⇌ NADP+ + 5,6,7,8-Tetrahydrofolate in the cytosol. Dihydrofolate Reductase (EC 1.5.1.3), encoded by 6666666.58943.peg.2878 or 6666666.58943.peg.1399.
- ATP + 4 L-glutamate(1-) + 5,6,7,8-Tetrahydrofolate → pentaglutamyl folate (THF) + ADP + 3 H2O + H+ + phosphate in the cytosol. Folylpolyglutamate Synthetase, encoded by 6666666.58943.peg.397.
- ATP + L-glutamate(1-) + 5,6,7,8-Tetrahydrofolate → ADP + H+ + phosphate + Tetrahydrofolyl-[Glu](2) in the cytosol. TetrahydrofolateL-glutamate gamma-ligase (ADP-forming) (EC 6.3.2.17), encoded by 6666666.58943.peg.406 and 6666666.58943.peg.406.
- 5-Formiminotetrahydrofolate + L-glutamate(1-) ⇌ N-Formimidoyl-L-glutamate + H+ + 5,6,7,8-Tetrahydrofolate in the cytosol. Glutamate formiminotransferase (EC 2.1.2.5) @ Glutamate formyltransferase, no gene assigned.
- 4-Aminobenzoate + 6-hydroxymethyl-dihydropterin pyrophosphate → Dihydropteroate + Diphosphate in the cytosol. dihydropteroate synthase (EC 2.5.1.15), encoded by 6666666.58943.peg.3822.
- 2-Amino-4-hydroxy-6-hydroxymethyl-7,8-dihydropteridine diphosphate + 4-Aminobenzoate → Dihydropteroate + Diphosphate in the cytosol. dihydropteroate synthase (EC 2.5.1.15), encoded by 6666666.58943.peg.3941.
- 10-Formyltetrahydrofolate + ATP + 4 L-glutamate(1-) → 10-formyltetrahydrofolate-[Glu](5) + ADP + 3 H2O + H+ + phosphate in the cytosol. Folylpolyglutamate Synthetase (10Fthf), encoded by 6666666.58943.peg.406 and 6666666.58943.peg.406.
- 7,8-dihydroneopterin 3-triphosphate(4-) + 3 H2O → Dihydroneopterin + 2 H+ + 3 phosphate in the cytosol. alkaline phosphatase (Dihydroneopterin) (EC 3.1.3.1), encoded by 6666666.58943.peg.2403.
- Dihydroneopterin → 2-Amino-4-hydroxy-6-hydroxymethyl-7,8-dihydropteridine + glycolaldehyde in the cytosol. dihydroneopterin aldolase, encoded by 6666666.58943.peg.3832.
- 2-Amino-4-hydroxy-6-hydroxymethyl-7,8-dihydropteridine + ATP → 2-Amino-4-hydroxy-6-hydroxymethyl-7,8-dihydropteridine diphosphate + AMP + H+ in the cytosol. 2-amino-4-hydroxy-6-hydroxymethyldihydropteridine diphosphokinase, encoded by 6666666.58943.peg.2785.
- Dihydroneopterin → 6-hydroxymethyl dihydropterin + glycolaldehyde in the cytosol. dihydroneopterin aldolase, encoded by 6666666.58943.peg.3718.
- 6-hydroxymethyl dihydropterin + ATP → 6-hydroxymethyl-dihydropterin pyrophosphate + AMP + H+ in the cytosol. 6-hydroxymethyl-dihydropterin pyrophosphokinase (EC 2.7.6.3), encoded by 6666666.58943.peg.2704.
- 7,8-dihydroneopterin 3-triphosphate(4-) + H2O → Dihydroneopterin monophosphate + H+ + Diphosphate in the cytosol. Dihydroneopterin triphosphate pyrophosphatase (EC 3.6.1.67), encoded by 6666666.58943.peg.929.
- 5-formyltetrahydrofolate(2-) + ATP → ADP + 5,10-Methenyltetrahydrofolate + phosphate in the cytosol. 5-Formethyltetrahydrofolate Cyclo-Ligase (EC 6.3.3.2), encoded by 6666666.58943.peg.3679.
- H2O + 5,10-Methenyltetrahydrofolate ⇌ 10-Formyltetrahydrofolate + H+ in the cytosol. Methenyltetrahydrofolate Cyclohydrolase (EC 1.5.1.15, 3.5.4.9), encoded by 6666666.58943.peg.2256 and 6666666.58943.peg.2256.
- 10-Formyltetrahydrofolate + H2O → Formate + H+ + 5,6,7,8-Tetrahydrofolate in the cytosol. formyltetrahydrofolate deformylase (EC 3.5.1.10), encoded by 6666666.58943.peg.1139.
- 5,10-Methylenetetrahydrofolate + NADP+ ⇌ 5,10-Methenyltetrahydrofolate + NADPH in the cytosol. Methylenetetrahydrofolate Dehydrogenase (NADP) (EC 1.5.1.5), encoded by 6666666.58943.peg.2256 and 6666666.58943.peg.2256.
- 5-Methyltetrahydrofolate + NADP+ ⇌ 2 H+ + 5,10-Methylenetetrahydrofolate + NADPH in the cytosol. methylenetetrahydrofolate reductase NADPH2, encoded by 6666666.58943.peg.2627.
- 5-Methyltetrahydrofolate + NAD+ ⇌ 2 H+ + 5,10-Methylenetetrahydrofolate + NADH in the cytosol. 5-Methyltetrahydrofolate:NAD+ Oxidoreductase / Ec:1.5.1.20, encoded by 6666666.58943.peg.2627.
- GTP + H2O → Formamidopyrimidine nucleoside triphosphate in the cytosol. GTP 7, 8-8, 9-Dihydrolase (EC 3.5.4.16), encoded by 6666666.58943.peg.557 or 6666666.58943.peg.814.
- Formamidopyrimidine nucleoside triphosphate + H2O → 2,5-Diaminopyrimidine nucleoside triphosphate + Formate + H+ in the cytosol. Formamidopyrimidine Nucleoside Triphosphate 7, 8-8, 9-Dihydrolase (EC 3.5.4.16), encoded by 6666666.58943.peg.557 or 6666666.58943.peg.814.
- 2,5-Diaminopyrimidine nucleoside triphosphate → 2,5-Diamino-6-(5-triphosphoryl-3,4-trihydroxy-2-oxopentyl)- amino-4-oxopyrimidine in the cytosol. GTP 7, 8-8, 9-Dihydrolase (EC 3.5.4.16), encoded by 6666666.58943.peg.557 or 6666666.58943.peg.814.
- 7,8-dihydroneopterin 3-triphosphate(4-) + H2O → 2,5-Diamino-6-(5-triphosphoryl-3,4-trihydroxy-2-oxopentyl)- amino-4-oxopyrimidine in the cytosol. 2-Amino-4-Hydroxy-6- (Erythro-1, 2, 3-Trihydroxypropyl) Dihydropteridine Triphosphate 7, 8-8, 9-Dihydrolase (EC 3.5.4.16), encoded by 6666666.58943.peg.557 or 6666666.58943.peg.814.

Subsystem: Folate metabolism